Ascorbate and aldarate metabolism in an organism or community that the file does not name
Subsystem of 645463.109.PATRIC.KEGGprot.bhi (csbl/cdifficile_diet_interactions), a genome-scale metabolic model of an organism or community that the file does not name. It holds 5 reactions and 14 genes.
The model file names no subsystems; reactions are grouped by the subsystem or pathway that their identifiers have in BiGG, VMH, KEGG or MetaCyc, so a group may be only a fragment of its pathway.
The model names genes by KEGG entries, such as stb:SGPB_1907. These are probably homologs, not this organism's own genes.

reaction | equation | compartment | EC | gene rule | PMID
rxn07486_c: rxn07486 | L-Ascorbate + Protein N-pros-phosphohistidine ⇌ L-Ascorbate 6-phosphate + Protein histidine | cytosol | 2.7.1.69 | stb:SGPB_1907 or crn:CAR_c15250 or cdf:CD630_36290 or cdf:CD630_25550 or cdf:CD630_36300 or cdc:CD196_2392 or pih:UB51_09680 or dpm:FNV33_02195 or bcir:C2I06_15950 or sga:GALLO_2114 | -
rxn07490_c: L-Galactose:Nad+ 1-Oxidoreductase | L-Galactose + NAD ⇌ L-Galactono-1,4-lactone + NADH + H+ | cytosol | 1.1.1.122, 1.1.1.316 | rxy:Rxyl_3006 or pbk:Back11_08380 | -
rxn01990_c: 5-Dehydro-4-deoxy-D-glucarate tartronate-semialdehyde-lyase | 5-Dehydro-4-deoxy-D-glucarate ⇌ Tartronate semialdehyde + Pyruvate | cytosol | 4.1.2.20 | cdc:CD196_1881 | -
rxn02346_c: rxn02346 | Pyruvate + Tartronate semialdehyde ⇌ 2-Dehydro-3-deoxy-D-glucarate | cytosol | 4.1.2.20 | cdc:CD196_1881 | -
rxn02122_c: D-Glucuronolactone:NAD+ oxidoreductase | Glucurone + 2 H2O + NAD ⇌ D-Glucarate + NADH + 3 H+ | cytosol | 1.2.1.3 | cdc:CD196_2070 | -

Genes: stb:SGPB_1907, crn:CAR_c15250, cdf:CD630_36290, cdf:CD630_25550, cdf:CD630_36300, cdc:CD196_2392, pih:UB51_09680, dpm:FNV33_02195, bcir:C2I06_15950, sga:GALLO_2114, rxy:Rxyl_3006, pbk:Back11_08380, cdc:CD196_1881, cdc:CD196_2070